Gemmata_massiliana (AuReMe/HoloInteract): ethylene biosynthesis V (engineered)
Organism: Gemmata massiliana
4 reactions and 6 genes.

- 2-phospho-D-glycerate <-> phosphoenolpyruvate + H2O in the cytosol. phosphopyruvate hydratase, encoded by SOIL9_RS23640.
- 2-phospho-D-glycerate <-> 3-phospho-D-glycerate in the cytosol. 2,3-bisphosphoglycerate-independent phosphoglycerate mutase, encoded by (SOIL9_RS40770) or (SOIL9_RS07565).
- acetyl-CoA + H2O + oxaloacetate -> citrate + coenzyme A + H+ in the cytosol. citrate synthase, encoded by (SOIL9_RS09340) or (SOIL9_RS18975).
- D-threo-isocitrate + NADP+ <-> 2-oxoglutarate + CO2 + NADPH in the cytosol. NADP-dependent isocitrate dehydrogenase, encoded by SOIL9_RS37865.